Lysine biosynthesis in Acetivibrio cellulolyticus CD2
Subsystem of EMBL GEMs Acetivibrio cellulolyticus CD2, a genome-scale metabolic model of Acetivibrio cellulolyticus CD2. It holds 3 reactions and 2 genes.
The model file names no subsystems; reactions are grouped by the subsystem or pathway that their identifiers have in BiGG, VMH, KEGG or MetaCyc, so a group may be only a fragment of its pathway.

- Acetyl-CoA + H2O + 2,3,4,5-Tetrahydrodipicolinate => CoA + N-Acetyl-L-2-amino-6-oxopimelate in the cytosol. L-2,3,4,5-tetrahydrodipicolinate N2-acetyltransferase (EC 2.3.1.89), encoded by WP_010681165.1.
- L-Glutamate + N-Acetyl-L-2-amino-6-oxopimelate <=> 2-Oxoglutarate + N6-Acetyl-LL-2,6-diaminoheptanedioate in the cytosol. E N-acetyl-L,L-diaminopimelate aminotransferase (EC 2.6.1.-), encoded by WP_010244395.1.
- H2O + N6-Acetyl-LL-2,6-diaminoheptanedioate <=> LL-2,6-Diaminoheptanedioate + Acetate in the cytosol. N-acetyl-L,L-diaminopimelate deacetylase (EC 3.5.1.47), no gene assigned.